Atrazine degradation in Levilactobacillus brevis
Subsystem of Lactobacillus brevis strain ZG1 (Tjmoutinho/Lactobacillus), a genome-scale metabolic model of Levilactobacillus brevis. It holds 4 reactions and 3 genes.
The model file names no subsystems; reactions are grouped by the subsystem or pathway that their identifiers have in BiGG, VMH, KEGG or MetaCyc, so a group may be only a fragment of its pathway.

- H2O + H+ + Cyromazine <=> NH3 + N-Cyclopropylammeline in the cytosol. rxn04779 (EC 3.5.4.-), encoded by 1580_._170_._peg_._1996.
- H2O + H+ + N-Cyclopropylammeline <=> NH3 + N-Cyclopropylammelide in the cytosol. rxn04780 (EC 3.5.4.-), encoded by 1580_._170_._peg_._1996.
- H2O + H+ + N-Cyclopropylammelide <=> Cyanuric acid + Cyclopropylamine in the cytosol. rxn04781 (EC 3.5.4.-), encoded by 1580_._170_._peg_._1996.
- H2O + Biuret <=> NH3 + Allophanate in the cytosol. biuret amidohydrolase (EC 3.5.1.84), encoded by 1580_._170_._peg_._110 or 1580_._170_._peg_._2011.

Genes: 1580_._170_._peg_._1996, 1580_._170_._peg_._110, 1580_._170_._peg_._2011